Complex alcohol metabolism in Saccharomyces cerevisiae S288C
Subsystem of The Consensus Genome-Scale Metabolic Model of Yeast (cltorrealba/DC_dFBA_Zenteno), a genome-scale metabolic model of Saccharomyces cerevisiae S288C. It holds 21 reactions and 16 genes.

reaction | equation | compartment | EC | gene rule | PMID
3-isopropylmalate 3-methyltransferase | (2R,3S)-3-isopropylmalate + S-adenosyl-L-methionine -> 3-hydroxy-2-isopropyl-4-methoxy-4-oxobutanoate + S-adenosyl-L-homocysteine | cytoplasm | 2.1.1.145 | TMT1 | 15147181
3-methyl-2-oxobutanoate decarboxylase | 3-methyl-2-oxobutanoate + H+ -> CO2 + isobutyraldehyde | cytoplasm | 4.1.1.-, 4.1.1.1, 4.1.1.43, 4.1.1.74 | PDC6 or PDC1 or PDC5 | 12902239
aldehyde dehydrogenase (isobutyl alcohol, NAD) | H+ + isobutyraldehyde + NADH -> isobutanol + NAD | cytoplasm | 1.1.1.-, 1.1.1.1, 1.1.1.284 | ADH5 or SFA1 or ADH1 | 12702265
alcohol acetyltransferase (isobutyl alcohol) | acetyl-CoA + isobutanol -> CoA + isobutyl acetate | cytoplasm | 2.3.1.84 | ATF2 or ATF1 | 12957907
isobutyl acetate-hydrolyzing esterase | H2O + isobutyl acetate -> acetate + H+ + isobutanol | cytoplasm | 3.1.-.- | IAH1 | 10855721
aldehyde dehydrogenase (isobutyl alcohol, NADP) | H+ + isobutyraldehyde + NADPH -> isobutanol + NADP(+) | cytoplasm | 1.1.1.2 | ADH7 or ADH6 | 11742541, 12423374
3-methyl-2-oxopentanoate decarboxylase | (S)-3-methyl-2-oxopentanoate + H+ -> 2-methylbutanal + CO2 | cytoplasm | 4.1.1.-, 4.1.1.1, 4.1.1.43, 4.1.1.74 | THI3 or PDC6 or PDC1 or PDC5 | 12902239
aldehyde dehydrogenase (2-methylbutanol, NAD) | 2-methylbutanal + H+ + NADH -> 2-methylbutanol + NAD | cytoplasm | 1.1.1.-, 1.1.1.1, 1.1.1.284 | ADH5 or SFA1 or ADH1 | 12702265
alcohol acetyltransferase (2-methylbutanol) | 2-methylbutanol + acetyl-CoA -> 2-methylbutyl acetate + CoA | cytoplasm | 2.3.1.84 | ATF2 or ATF1 | 12957907
aldehyde dehydrogenase (2-methylbutanol, NADP) | 2-methylbutanal + H+ + NADPH -> 2-methylbutanol + NADP(+) | cytoplasm | 1.1.1.-, 1.1.1.2 | ADH7 or YPR1 or ADH6 | 12210903, 12423374
4-methyl-2-oxopentanoate decarboxylase | 4-methyl-2-oxopentanoate + H+ -> 3-methylbutanal + CO2 | cytoplasm | 4.1.1.- | THI3 | 12902239
aldehyde dehydrogenase (isoamyl alcohol, NAD) | 3-methylbutanal + H+ + NADH -> isoamylol + NAD | cytoplasm | 1.1.1.-, 1.1.1.1, 1.1.1.284 | ADH5 or SFA1 or ADH1 | 12702265
alcohol acetyltransferase (isoamyl alcohol) | acetyl-CoA + isoamylol -> CoA + isoamyl acetate | cytoplasm | 2.3.1.84 | ATF2 or ATF1 | 12957907
isoamyl acetate-hydrolyzing esterase | H2O + isoamyl acetate -> acetate + H+ + isoamylol | cytoplasm | 3.1.-.- | IAH1 | 10855721
aldehyde dehydrogenase (isoamyl alcohol, NADP) | 3-methylbutanal + H+ + NADPH -> isoamylol + NADP(+) | cytoplasm | 1.1.1.2 | ADH7 or ADH6 | 11742541, 12423374
alcohol acetyltransferase (phenylethanol alcohol) | 2-phenylethanol + acetyl-CoA -> CoA + phenethyl acetate | cytoplasm | 2.3.1.84 | ATF2 or ATF1 | 12957907
aldehyde dehydrogenase (2-methylbutanol, NAD) | 2-methylbutanal + H+ + NADH -> 2-methylbutanol + NAD | mitochondrion | 1.1.1.1 | ADH4 or ADH3 | 12499363
aldehyde dehydrogenase (isoamyl alcohol, NAD) | 3-methylbutanal + H+ + NADH -> isoamylol + NAD | mitochondrion | 1.1.1.1 | ADH4 or ADH3 | 12499363
aldehyde dehydrogenase (isobutyl alcohol, NAD) | H+ + isobutyraldehyde + NADH -> isobutanol + NAD | mitochondrion | 1.1.1.1 | ADH4 or ADH3 | 12499363
alcohol acetyltransferase (ethanol) | acetyl-CoA + ethanol -> CoA + ethyl acetate | cytoplasm | 2.3.1.84 | ATF2 or ATF1 | 12957907
ethyl acetate-hydrolyzing esterase | ethyl acetate + H2O -> acetate + ethanol + H+ | cytoplasm | 3.1.-.- | IAH1 | 10855721

Genes: TMT1, PDC6, PDC1, PDC5, THI3, ATF2, ATF1, ADH5, SFA1, ADH1, ADH4, ADH3, ADH7, YPR1, ADH6, IAH1